# De Novo Triacylglycerol Biosynthesis TG(20:3(5Z,8Z,11Z)/20:3(5Z,8Z,11Z)/22:5(7Z,10Z,13Z,16Z,19Z)) (SMP0076601, PW077617)

Organism: Bos taurus
Category: Metabolic

## Description
A triglyceride (TG, triacylglycerol, TAG, or triacylglyceride) is an ester derived from glycerol and three fatty acids. Triglycerides are the main constituents of body fat in humans and other animals, as well as vegetable fat. They are also present in the blood to enable the bidirectional transference of adipose fat and blood glucose from the liver, and are a major component of human skin oils (Wikipedia). De novo biosynthesis of triglycerides is also known as the phosphatidic acid pathway, and it is mainly associated with the liver and adipose tissue. All membrane-localized enzymes are coloured dark green in the image. First, dihydroxyacetone phosphate (or glycerone phosphate) from glycolysis is used by the cytosolic enzyme glycerol-3-phosphate dehydrogenase [NAD(+)] to synthesize sn-glycerol 3-phosphate. Second, the mitochondrial outer membrane enzyme glycerol-3-phosphate acyltransferase esterifies an acyl-group to the sn-1 position of sn-glycerol 3-phosphate to form 1-acyl-sn-glycerol 3-phosphate (lysophosphatidic acid or LPA). The next three steps are localized to the endoplasmic reticulum membrane. The enzyme 1-acyl-sn-glycerol-3-phosphate acyltransferase converts LPA into phosphatidic acid (1,2-diacyl-sn-glycerol 3-phosphate) by esterifying an acyl-group to the sn-2 position of the glycerol backbone. Next, magnesium-dependent phosphatidate phosphatase catalyzes the conversion of phosphatidic acid into diacylglycerol. Last, the enzyme diacylglycerol O-acyltransferase synthesizes triacylglycerol from diacylglycerol and a fatty acyl-CoA.

## Reactions
1. NADH + Dihydroxyacetone phosphate + Hydrogen Ion => NAD + Glycerol 3-phosphate; enzyme: Glycerol-3-phosphate dehydrogenase [NAD(+)], cytoplasmic (GPD1)
2. Meadoyl-CoA + Glycerol 3-phosphate => Coenzyme A + LPA(20:3(5Z,8Z,11Z)/0:0); enzyme: Dihydroxyacetone phosphate acyltransferase (GNPAT)
3. Transport: LPA(20:3(5Z,8Z,11Z)/0:0) [Mitochondrial Outer Membrane] => LPA(20:3(5Z,8Z,11Z)/0:0) [Endoplasmic Reticulum Membrane]
4. Meadoyl-CoA + LPA(20:3(5Z,8Z,11Z)/0:0) => Coenzyme A + PA(20:3(5Z,8Z,11Z)/20:3(5Z,8Z,11Z)); enzyme: 1-acyl-sn-glycerol-3-phosphate acyltransferase alpha (AGPAT1)
5. Water + PA(20:3(5Z,8Z,11Z)/20:3(5Z,8Z,11Z)) => DG(20:3(5Z,8Z,11Z)/20:3(5Z,8Z,11Z)/0:0) + Phosphate; enzyme: Lipin 1 (LPIN1)
6. Clupanodonoyl-CoA + DG(20:3(5Z,8Z,11Z)/20:3(5Z,8Z,11Z)/0:0) => Coenzyme A + TG(20:3(5Z,8Z,11Z)/20:3(5Z,8Z,11Z)/22:5(7Z,10Z,13Z,16Z,19Z)); enzyme: Diacylglycerol O-acyltransferase 1 (DGAT1)

## Linked pathways
Glycolysis via Dihydroxyacetone phosphate

## Proteins
Glycerol-3-phosphate dehydrogenase [NAD(+)], cytoplasmic (GPD1, Q5EA88); Dihydroxyacetone phosphate acyltransferase (GNPAT, A4IF87); Lipin 1 (LPIN1, E1BPE8); Diacylglycerol O-acyltransferase 1 (DGAT1, Q8MK44); 1-acyl-sn-glycerol-3-phosphate acyltransferase alpha (AGPAT1, Q95JH2)

## Metabolites
Clupanodonoyl-CoA; Coenzyme A; DG(20:3(5Z,8Z,11Z)/20:3(5Z,8Z,11Z)/0:0); Dihydroxyacetone phosphate; Glycerol 3-phosphate; Hydrogen Ion; LPA(20:3(5Z,8Z,11Z)/0:0); Meadoyl-CoA; NAD; NADH; PA(20:3(5Z,8Z,11Z)/20:3(5Z,8Z,11Z)); Phosphate; TG(20:3(5Z,8Z,11Z)/20:3(5Z,8Z,11Z)/22:5(7Z,10Z,13Z,16Z,19Z)); Water